genericHuman2 (SysBioChalmers/LiverCellMetabolismSimulation): Fatty acid elongation (even-chain)
Organism: Homo sapiens
20 reactions and 15 genes.

reaction | equation | compartment | EC | gene rule | PMID
Very-Long-Chain 3-Oxoacyl Coenzyme A Synthase | malonyl-CoA + palmitoyl-CoA -> 3-oxooctadecanoyl-CoA + CO2 + CoA | cytosol | 2.3.1.199 | ELOVL5 or ELOVL1 or ELOVL4 or ELOVL3 or ELOVL7 or ELOVL6 or ELOVL2 | -
HMR_2191 | 3-oxooctadecanoyl-CoA + H+ + NADPH -> 3-hydroxyoctadecanoyl-CoA + NADP+ | cytosol | 1.1.1.330 | HSD17B12 | -
Very-Long-Chain (3R)-3-Hydroxyacyl Coenzyme A Dehydratase | 3-hydroxyoctadecanoyl-CoA -> (2E)-octadecenoyl-CoA + H2O | cytosol | 4.2.1.134 | HACD3 or HIGD2A or HACD1 or HACD4 or HACD2 | -
HMR_2194 | (2E)-octadecenoyl-CoA + H+ + NADPH -> NADP+ + stearoyl-CoA | cytosol | 1.3.1.93 | TECR or TECRL | -
HMR_2201 | malonyl-CoA + stearoyl-CoA -> 3-oxoeicosanoyl-CoA + CO2 + CoA | cytosol | 2.3.1.199 | ELOVL5 or ELOVL1 or ELOVL4 or ELOVL3 or ELOVL7 or ELOVL6 or ELOVL2 | -
HMR_2202 | 3-oxoeicosanoyl-CoA + H+ + NADPH -> 3-hydroxyeicosanoyl-CoA + NADP+ | cytosol | 1.1.1.330 | HSD17B12 | -
HMR_2203 | 3-hydroxyeicosanoyl-CoA -> (2E)-eicosenoyl-CoA + H2O | cytosol | 4.2.1.134 | HACD3 or HIGD2A or HACD1 or HACD4 or HACD2 | -
HMR_2204 | (2E)-eicosenoyl-CoA + H+ + NADPH -> eicosanoyl-CoA + NADP+ | cytosol | 1.3.1.93 | TECR or TECRL | -
HMR_2205 | eicosanoyl-CoA + malonyl-CoA -> 3-oxodocosanoyl-CoA + CO2 + CoA | cytosol | 2.3.1.199 | ELOVL5 or ELOVL1 or ELOVL4 or ELOVL3 or ELOVL7 or ELOVL6 or ELOVL2 | -
HMR_2208 | 3-oxodocosanoyl-CoA + H+ + NADPH -> 3-hydroxydocosanoyl-CoA + NADP+ | cytosol | 1.1.1.330 | HSD17B12 | -
HMR_2209 | 3-hydroxydocosanoyl-CoA -> (2E)-docosenoyl-CoA + H2O | cytosol | 4.2.1.134 | HACD3 or HIGD2A or HACD1 or HACD4 or HACD2 | -
Very-Long-Chain Enoyl Coenzyme A Reductase | (2E)-docosenoyl-CoA + H+ + NADPH -> docosanoyl-CoA + NADP+ | cytosol | 1.3.1.93 | TECR or TECRL | -
Very-Long-Chain 3-Oxoacyl Coenzyme A Synthase | docosanoyl-CoA + malonyl-CoA -> 3-oxotetracosanoyl-CoA + CO2 + CoA | cytosol | 2.3.1.199 | ELOVL5 or ELOVL1 or ELOVL4 or ELOVL3 or ELOVL7 or ELOVL6 or ELOVL2 | -
HMR_2212 | 3-oxotetracosanoyl-CoA + H+ + NADPH -> 3-hydroxytetracosanoyl-CoA + NADP+ | cytosol | 1.1.1.330 | HSD17B12 | -
HMR_2213 | 3-hydroxytetracosanoyl-CoA -> (2E)-tetracosenoyl-CoA + H2O | cytosol | 4.2.1.134 | HACD3 or HIGD2A or HACD1 or HACD4 or HACD2 | -
HMR_2214 | (2E)-tetracosenoyl-CoA + H+ + NADPH -> NADP+ + tetracosanoyl-CoA | cytosol | 1.3.1.93 | TECR or TECRL | -
Very-Long-Chain 3-Oxoacyl Coenzyme A Synthase | malonyl-CoA + tetracosanoyl-CoA -> 3-oxohexacosanoyl-CoA + CO2 + CoA | cytosol | 2.3.1.199 | ELOVL5 or ELOVL1 or ELOVL4 or ELOVL3 or ELOVL7 or ELOVL6 or ELOVL2 | -
Very-Long-Chain 3-Oxoacyl Coenzyme A Reductase | 3-oxohexacosanoyl-CoA + H+ + NADPH -> 3-hydroxyhexacosanoyl-CoA + NADP+ | cytosol | 1.1.1.330 | HSD17B12 | -
Very-Long-Chain (3R)-3-Hydroxyacyl Coenzyme A Dehydratase | 3-hydroxyhexacosanoyl-CoA -> (2E)-hexacosenoyl-CoA + H2O | cytosol | 4.2.1.134 | HACD3 or HIGD2A or HACD1 or HACD4 or HACD2 | -
Very-Long-Chain Enoyl Coenzyme A Reductase | (2E)-hexacosenoyl-CoA + H+ + NADPH -> hexacosanoyl-CoA + NADP+ | cytosol | 1.3.1.93 | TECR or TECRL | -